AGORA2 Enterobacter lignolyticus G5: Beta-alanine metabolism
Organism: Enterobacter lignolyticus G5
4 reactions and 4 genes.

reaction | equation | compartment | EC | gene rule | PMID
ABUTD: Aminobutyraldehyde Dehydrogenase | 4-Aminobutanal + H2O + NAD+ => 4-Aminobutanoate + 2 H+ + NADH | cytosol | 1.2.1.-, 1.2.1.19, 1.2.1.3 | (AO703_RS08330 or AO703_RS17850) or AO703_RS10345 | -
ABUTR: 4-Aminobutyraldehyde:nad[c]+ oxidoreductase | 4-Aminobutanal + H2O + NADP+ <=> 4-Aminobutanoate + 2 H+ + NADPH | cytosol | 1.2.1.3 | AO703_RS17850 or AO703_RS08330 | -
ASP1DC: Aspartate 1-Decarboxylase | L-aspartate + H+ => beta-alanine + CO2 | cytosol | 4.1.1.11, 4.1.1.15 | AO703_RS03930 | -
BAMPPALDOX: Beta-Aminopropion Aldehyde:NAD+ Oxidoreductase | beta-Aminopropion aldehyde + H2O + NAD+ => beta-alanine + 2 H+ + NADH | cytosol | - | AO703_RS08330 or AO703_RS17850 | -

Genes: AO703_RS08330, AO703_RS17850, AO703_RS10345, AO703_RS03930